Reactions with no subsystem in Synechococcus sp. (strain CC9902) (part 2 of 4)
Subsystem of Path2Models BMID000000141187, a genome-scale metabolic model of Synechococcus sp. (strain CC9902). It holds 590 reactions and 324 genes.

reaction | equation | compartment | EC | gene rule | PMID
MNXR20967_i | H(+) + a trans-Δ3-cis-Δ7-tetradecenoyl-[acp] + NADPH <-> a cis-Δ7-tetradecenoyl-[acp] + NADP(+) | intracellular | 1.3.1.10 | - | -
MNXR37316_i | a 3-oxo-cis-Δ9-hexadecenoyl-[acp] + CO(2) + holo-[acyl-carrier protein] <-> a cis-Δ7-tetradecenoyl-[acp] + a malonyl-[acp] | intracellular | 2.3.1.41 | MetaCyc_GJCI_309_MONOMER | -
MNXR37883_i | CO(2) + a 3-oxo-dodecanoyl-[acp] + holo-[acyl-carrier protein] <-> a decanoyl-[acp] + a malonyl-[acp] | intracellular | 2.3.1.41 | MetaCyc_GJCI_309_MONOMER | -
MNXR63795_i | H(+) + a decanoyl-[acp] + malonyl-CoA <-> CoA + CO(2) + a 3-oxo-dodecanoyl-[acp] | intracellular | 2.3.1.41 | MetaCyc_GJCI_309_MONOMER | -
MNXR23874_i | H(+) + NADPH + a 3-oxo-dodecanoyl-[acp] <-> a (R)-3-hydroxydodecanoyl-[acp] + NADP(+) | intracellular | 1.1.1.100 | MetaCyc_GJCI_1763_MONOMER | -
MNXR23875_i | H2O + a trans dodec-2-enoyl-[acp] <-> a (R)-3-hydroxydodecanoyl-[acp] | intracellular | 4.2.1.59 | - | -
MNXR20971_i | H(+) + a trans-Δ3-cis-Δ9-hexadecenoyl-[acp] + NADPH <-> NADP(+) + a palmitoleoyl-[acp] | intracellular | 1.3.1.10 | - | -
MNXR37888_i | H2O + a palmitoleoyl-[acp] <-> H(+) + holo-[acyl-carrier protein] + palmitoleate | intracellular | 3.1.2.14 | - | -
MNXR38007_i | 1-palmitoyl-sn-glycerol 3-phosphate + a palmitoyl-[acp] <-> dipalmitoyl phosphatidate + holo-[acyl-carrier protein] | intracellular | 2.3.1.51 | - | -
MNXR37887_i | H2O + a palmitoyl-[acp] <-> H(+) + palmitate + holo-[acyl-carrier protein] | intracellular | 3.1.2.14 | - | -
MNXR64018_i | a cis-delta19-C38:1-[acp] + a malonyl-[acp] <-> a cis-delta21-3-oxo-C40:1-[acp] + CO(2) + holo-[acyl-carrier protein] | intracellular | 2.3.1.41 | MetaCyc_GJCI_309_MONOMER | -
MNXR64043_i | H(+) + a cis-delta21-3-oxo-C40:1-[acp] + NADPH <-> a cis-delta21-3-hydroxyC40:1-[acp] + NADP(+) | intracellular | 1.1.1.100 | MetaCyc_GJCI_1763_MONOMER | -
MNXR23894_i | H(+) + a cis-vaccen-2-enoyl-[acp] + NADPH <-> a cis-vaccenoyl-[acp] + NADP(+) | intracellular | - | - | -
MNXR37890_i | H(+) + cis-vaccenate + holo-[acyl-carrier protein] <-> a cis-vaccenoyl-[acp] + H2O | intracellular | 3.1.2.14 | - | -
RXN-14023 | glycolaldehyde + H(+) + NADPH <-> ethylene glycol + NADP(+) | intracellular | - | MetaCyc_GJCI_1859_MONOMER | -
MNXR62516_i | H(+) + H(+) + apo-4'-lycopenoate + NADPH <-> apo-4'-lycopenal + H2O + NADP(+) | intracellular | 1.2.1.- | MetaCyc_GJCI_1859_MONOMER | -
MNXR21508_i | H(+) + an enoylglutaryl-[acp] methyl ester + NADPH <-> a glutaryl-[acp] methyl ester + NADP(+) | intracellular | 1.3.1.10 | - | -
MNXR37413_i | a 3-oxo-pimelyl-[acp] methyl ester + CO(2) + holo-[acyl-carrier protein] <-> a glutaryl-[acp] methyl ester + a malonyl-[acp] | intracellular | 2.3.1.41 | MetaCyc_GJCI_309_MONOMER | -
RXN3O-1803 | a palmitoyl-[acp] + a malonyl-[acp] <-> a 3-oxo-stearoyl-[acp] + CO(2) + holo-[acyl-carrier protein] | intracellular | - | MetaCyc_GJCI_309_MONOMER | -
MNXR63788_i | H(+) + a palmitoyl-[acp] + malonyl-CoA <-> a 3-oxo-stearoyl-[acp] + CoA + CO(2) | intracellular | 2.3.1.41 | MetaCyc_GJCI_309_MONOMER | -
MNXR23932_i | H(+) + a 3-oxo-stearoyl-[acp] + NADPH <-> a (R)-3-hydroxystearoyl-[acp] + NADP(+) | intracellular | 1.1.1.100 | - | -
MNXR23933_i | a trans-octadec-2-enoyl-[acp] + H2O <-> a (R)-3-hydroxystearoyl-[acp] | intracellular | 4.2.1.59 | - | -
MNXR21512_i | H(+) + an enoylpimelyl-[acp] methyl ester + NADPH <-> a pimelyl-[acp] methyl ester + NADP(+) | intracellular | 1.3.1.10 | - | -
MNXR21513_i | H(+) + a pimelyl-[acp] + methanol <-> a pimelyl-[acp] methyl ester + H2O | intracellular | 3.1.1.85 | - | -
aldehyde:NADP+ oxidoreductase | H2O + aldehyde + NADP(+) <-> 2 H(+) + NADPH + fatty acid anion | intracellular | 1.2.1.4, 1.2.1.5 | MetaCyc_GJCI_1859_MONOMER | -
Monocarboxylic acid amide amidohydrolase | H2O + monocarboxylic acid amide <-> H(+) + NH4(+) + fatty acid anion | intracellular | 3.5.1.4 | MetaCyc_GJCI_57_MONOMER or MetaCyc_GJCI_1315_MONOMER | -
N-Acyl-L-aspartate amidohydrolase | H2O + N-acyl-L-aspartic acid <-> L-aspartate(1-) + fatty acid anion | intracellular | 3.5.1.15 | MetaCyc_GJCI_1838_MONOMER | -
Acyl phosphate phosphohydrolase | H(+) + fatty acid anion + phosphate <-> acyl monophosphate + H2O | intracellular | 3.6.1.7 | MetaCyc_GJCI_756_MONOMER | -
MNXR20784_i | H(+) + canavaninosuccinate + diphosphate(3-) + AMP <-> O-ureidohomoserine + ATP + L-aspartate(1-) | intracellular | 6.3.4.5 | MetaCyc_GJCI_2344_MONOMER | -
D-Amino-acid:oxygen oxidoreductase (deaminating) | H2O + dioxygen + a D-amino acid <-> NH4(+) + hydrogen peroxide + a 2-oxocarboxylate | intracellular | 1.4.3.2, 1.4.3.3 | MetaCyc_GJCI_2338_MONOMER | -
MNXR21397_i | H(+) + diphosphate(3-) + N-acetylmuramoyl-L-alanyl-D-isoglutaminyl-N-(β-D-asparaginyl)-L-lysyl-D-alanyl-D-alanine-diphosphoundecaprenyl-N-acetylglucosamine + AMP <-> N-acetylmuramoyl-L-alanyl-D-isoglutaminyl-N-(β-D-asparatyl)-L-lysyl-D-alanyl-D-alanine-diphosphoundecaprenyl-N-acetylglucosamine + NH4(+) + ATP | intracellular | 6.3.1.- | MetaCyc_GJCI_2296_MONOMER | -
MNXR62931_i | H(+) + 2-iminoacetate + H2O <-> NH4(+) + glyoxylate | intracellular | 1.4.3.19 | - | -
sarcosine:oxygen oxidoreductase (deaminating) | H2O + sarcosine + dioxygen <-> hydrogen peroxide + methylammonium + glyoxylate | intracellular | 1.4.3.19 | MetaCyc_GJCI_255_MONOMER | -
MNXR61471_i | 7 H(+) + nitrite + 6 a reduced c-type cytochrome <-> NH4(+) + 2 H2O + 6 ferricytochrome c | intracellular | 1.7.2.2 | - | -
MNXR61449_i | 2 a reduced c-type cytochrome + L-glutamine residue <-> an ubiquinol + 2 ferricytochrome c | intracellular | 1.10.2.2 | - | -
MNXR64189_i | succinate(2-) + L-glutamine residue <-> an ubiquinol + fumarate(2-) | intracellular | 1.3.5.1 | MetaCyc_GJCI_595_MONOMER or MetaCyc_GJCI_594_MONOMER | -
MNXR63940_i | nitrite + H2O + L-glutamine residue <-> an ubiquinol + nitrate | intracellular | 1.7.99.4 | MetaCyc_GJCI_2308_MONOMER | -
MNXR63948_i | (S)-dihydroorotate + L-glutamine residue <-> an ubiquinol + orotate | intracellular | 1.3.5.2, 1.3.99.11 | MetaCyc_GJCI_2185_MONOMER | -
MNXR61961_i | beta-D-glucose + L-glutamine residue <-> an ubiquinol + D-glucono-1,5-lactone | intracellular | 1.1.5.2 | - | -
MNXR62045_i | 5 H(+) + NADH(2-) + L-glutamine residue <-> 4 H(+) + an ubiquinol + NAD(+) | intracellular | 1.6.5.3 | MetaCyc_GJCI_235_MONOMER or MetaCyc_GJCI_299_MONOMER or MetaCyc_GJCI_1984_MONOMER or MetaCyc_GJCI_233_MONOMER or MetaCyc_GJCI_234_MONOMER or MetaCyc_GJCI_282_MONOMER or MetaCyc_GJCI_283_MONOMER or MetaCyc_GJCI_284_MONOMER or MetaCyc_GJCI_285_MONOMER or MetaCyc_GJCI_2148_MONOMER | -
MNXR63912_i | H(+) + NADH(2-) + L-glutamine residue <-> an ubiquinol + NAD(+) | intracellular | 1.6.5.3, 1.6.5.9 | MetaCyc_GJCI_235_MONOMER or MetaCyc_GJCI_299_MONOMER or MetaCyc_GJCI_1984_MONOMER | -
MNXR63900_i | L-glutamine residue + sn-glycerol 3-phosphate(2-) <-> an ubiquinol + glycerone phosphate | intracellular | 1.1.5.3 | MetaCyc_GJCI_1857_MONOMER | -
MNXR55516_i | Ubiquinone-8 + sn-glycerol 3-phosphate(2-) <-> ubiquinol-8 + glycerone phosphate | intracellular | 1.1.5.3, 1.1.99.5 | MetaCyc_GJCI_1857_MONOMER | -
MNXR49865_i | glycerone phosphate + an electron-transfer-related quinol <-> an electron-transfer-related quinone + sn-glycerol 3-phosphate(2-) | intracellular | 1.1.5.3 | MetaCyc_GJCI_1857_MONOMER | -
MNXR49244_i | pyruvate + an electron-transfer-related quinol <-> an electron-transfer-related quinone + (R)-lactate | intracellular | 1.1.5.- | - | -
MNXR49456_i | 7,7',9,9'-tetra-cis-lycopene + an electron-transfer-related quinol <-> an electron-transfer-related quinone + 7,9,9'-tri-cis-neurosporene | intracellular | - | MetaCyc_GJCI_1360_MONOMER | -
MNXR49455_i | 9,9'-di-cis-zeta-carotene + an electron-transfer-related quinone <-> 7,9,9'-tri-cis-neurosporene + an electron-transfer-related quinol | intracellular | - | MetaCyc_GJCI_1360_MONOMER | -
MNXR49572_i | 9,9'-di-cis-zeta-carotene + 2 an electron-transfer-related quinone <-> 7,7',9,9'-tetra-cis-lycopene + 2 an electron-transfer-related quinol | intracellular | 1.3.5.6 | MetaCyc_GJCI_1360_MONOMER | -
RXN-13805 | hexadecanedioyl-CoA: C37H60N7O19P3S + sn-glycerol 3-phosphate(2-) <-> CoA + 1-C16:0-DCA-2-LPA: C19H35O9P | intracellular | - | MetaCyc_GJCI_310_MONOMER | -
ADP-glucose:sn-glycerol-3-phosphate 2-b-D-glucosyltransferase | H(+) + 2-O-(beta-D-glucosyl)-sn-glycerol 3-phosphate(2-) + ADP <-> ADP-D-glucose + sn-glycerol 3-phosphate(2-) | intracellular | 2.4.1.213 | MetaCyc_GJCI_1089_MONOMER | -
MNXR61972_i | ADP + alpha-D-glucose <-> ADP-D-glucose + alpha-D-glucose | intracellular | 2.4.1.21 | MetaCyc_GJCI_1345_MONOMER | -
MNXR22483_i | a long-linear glucan + alpha-D-glucose <-> a short glucan | intracellular | 2.4.1.25 | MetaCyc_GJCI_1389_MONOMER | -
MNXR22480_i | H2O + a long-linear glucan <-> a short glucan | intracellular | 3.2.1.1 | MetaCyc_GJCI_586_MONOMER or MetaCyc_GJCI_1855_MONOMER or MetaCyc_GJCI_1858_MONOMER or MetaCyc_GJCI_2279_MONOMER | -
MNXR62566_i | linear maltodextrin + alpha-D-glucose <-> linear maltodextrin + beta-maltose | intracellular | 2.4.1.25 | MetaCyc_GJCI_1389_MONOMER | -
MNXR63227_i | H2O + glycogen <-> linear maltodextrin | intracellular | 3.2.1.68 | MetaCyc_GJCI_586_MONOMER | -
MNXR61837_i | linear maltodextrin <-> a maltooligosyl-trehalose | intracellular | 5.4.99.15 | - | -
MNXR61690_i | alpha,alpha-trehalose + linear maltodextrin <-> a maltooligosyl-trehalose | intracellular | 3.2.1.141 | MetaCyc_GJCI_586_MONOMER or MetaCyc_GJCI_1855_MONOMER or MetaCyc_GJCI_1858_MONOMER or MetaCyc_GJCI_2279_MONOMER | -
MNXR62565_i | starch + H2O <-> D-glucopyranose + linear maltodextrin + beta-maltose | intracellular | 3.2.1.- | MetaCyc_GJCI_586_MONOMER or MetaCyc_GJCI_1855_MONOMER or MetaCyc_GJCI_1858_MONOMER or MetaCyc_GJCI_2279_MONOMER | -
1,4-alpha-D-Glucan:orthophosphate alpha-D-glucosyltransferase | linear maltodextrin + phosphate <-> linear maltodextrin + alpha-D-glucose 1-phosphate(2-) | intracellular | 2.4.1.1 | MetaCyc_GJCI_185_MONOMER | -
D-Glucose-1-phosphate phosphohydrolase | H2O + alpha-D-glucose 1-phosphate(2-) <-> D-glucopyranose + phosphate | intracellular | 3.1.3.10 | - | -
MNXR62592_i | alpha-maltotriose + glucan <-> D-glucopyranose + glucan | intracellular | 2.4.1.25 | MetaCyc_GJCI_1389_MONOMER | -
MNXR37313_i | beta-D-glucose 1-phosphate(2-) <-> alpha-D-glucose 1-phosphate(2-) | intracellular | - | - | -
MNXR61973_i | limit dextrin + alpha-D-glucose 1-phosphate(2-) <-> glycogen + phosphate | intracellular | 2.4.1.1 | MetaCyc_GJCI_185_MONOMER | -
MNXR61970_i | alpha-D-glucose <-> glycogen | intracellular | 2.4.1.18 | MetaCyc_GJCI_931_MONOMER | -
MNXR22897_i | glycogen <-> a glucosylated glycogenin | intracellular | 2.4.1.18 | - | -
MNXR37145_i | alpha-maltotetraose + alpha-D-glucose 1-phosphate(2-) <-> glycogen + phosphate | intracellular | 2.4.1.1 | MetaCyc_GJCI_185_MONOMER | -
MNXR37629_i | a long-linear glucan + phosphate <-> a long-linear glucan + alpha-D-glucose 1-phosphate(2-) | intracellular | 2.4.1.1 | MetaCyc_GJCI_185_MONOMER | -
MNXR37560_i | a linear malto-oligosaccharide + phosphate <-> a linear malto-oligosaccharide + alpha-D-glucose 1-phosphate(2-) | intracellular | 2.4.1.1 | MetaCyc_GJCI_185_MONOMER | -
MNXR37839_i | alpha-D-glucose 1-phosphate(2-) <-> a debranched limit dextrin + phosphate | intracellular | 2.4.1.1 | MetaCyc_GJCI_185_MONOMER | -
MNXR63884_i | H2O + limit dextrin <-> alpha-maltotetraose + a debranched limit dextrin | intracellular | 3.2.1.33 | MetaCyc_GJCI_586_MONOMER | -
MNXR19762_i | beta-D-glucose + a debranched limit dextrin <-> a limit dextrin with short branches + H2O | intracellular | 3.2.1.33 | - | -
MNXR63669_i | limit dextrin <-> a limit dextrin with short branches | intracellular | 2.4.1.25 | MetaCyc_GJCI_1389_MONOMER | -
MNXR39730_i | beta-D-glucose + alpha-maltotetraose <-> alpha-maltotriose + beta-maltose | intracellular | 2.4.1.25 | MetaCyc_GJCI_1389_MONOMER | -
MNXR39720_i | H2O + alpha-maltotriose <-> beta-maltose + alpha-D-glucose | intracellular | 3.2.1.20 | MetaCyc_GJCI_1855_MONOMER | -
MNXR61672_i | starch + H2O <-> glucose + beta-maltose | intracellular | 3.2.1.1 | MetaCyc_GJCI_586_MONOMER or MetaCyc_GJCI_1855_MONOMER or MetaCyc_GJCI_1858_MONOMER or MetaCyc_GJCI_2279_MONOMER | -
MNXR61734_i | H2O + alpha-D-glucose <-> alpha-maltohexaose + alpha-D-glucose | intracellular | 3.2.1.1, 3.2.1.98 | MetaCyc_GJCI_586_MONOMER or MetaCyc_GJCI_1855_MONOMER or MetaCyc_GJCI_1858_MONOMER or MetaCyc_GJCI_2279_MONOMER | -
MNXR61869_i | H2O + alpha-D-glucose <-> alpha-maltopentaose + alpha-D-glucose | intracellular | 3.2.1.1 | MetaCyc_GJCI_586_MONOMER or MetaCyc_GJCI_1855_MONOMER or MetaCyc_GJCI_1858_MONOMER or MetaCyc_GJCI_2279_MONOMER | -
MNXR63373_i | alpha-D-glucose <-> starch | intracellular | 2.4.1.18 | MetaCyc_GJCI_931_MONOMER | -
MNXR22478_i | starch + H2O <-> a large-branched glucan | intracellular | 3.2.1.1 | MetaCyc_GJCI_586_MONOMER or MetaCyc_GJCI_1855_MONOMER or MetaCyc_GJCI_1858_MONOMER or MetaCyc_GJCI_2279_MONOMER | -
MNXR63885_i | phosphate + alpha-D-glucose <-> alpha-D-glucose 1-phosphate(2-) + alpha-D-glucose | intracellular | 2.4.1.1 | MetaCyc_GJCI_185_MONOMER | -
MNXR39737_i | alpha-maltotriose + alpha-D-glucose 1-phosphate(2-) <-> alpha-maltotetraose + phosphate | intracellular | 2.4.1.1 | MetaCyc_GJCI_185_MONOMER | -
MNXR63856_i | sn-glycerol 1-phosphate(2-) + a diacylglycerol prolipoprotein <-> a prolipoprotein + sn-glycerol 3-phosphate(2-) | intracellular | - | MetaCyc_GJCI_1753_MONOMER | -
MNXR61473_i | H(+) + NADH(2-) + a [lipoyl-carrier protein] N6-lipoyl-L-lysine <-> a [lipoyl-carrier protein] N6-dihydrolipoyl-L-lysine + NAD(+) | intracellular | 1.8.1.4 | MetaCyc_GJCI_1542_MONOMER | -
MNXR62107_i | H2O + NAD(+) + a primary alcohol <-> H(+) + NADH(2-) + alkyl hydroperoxide | intracellular | 1.8.1.- | MetaCyc_GJCI_1090_MONOMER | -
MNXR63926_i | thioredoxin + alkyl hydroperoxide <-> thioredoxin disulfide + H2O + a primary alcohol | intracellular | 1.11.1.15 | MetaCyc_GJCI_1162_MONOMER | -
MNXR61450_i | [protein]-disulfide + H2O + a primary alcohol <-> alkyl hydroperoxide + 2 peptidyl-cysteine | intracellular | 1.11.1.15 | MetaCyc_GJCI_1162_MONOMER | -
MNXR61487_i | a DNA containing 6-O-methylguanine + peptidyl-cysteine <-> DNA (without 6-O-methylguanine) + a protein-S-methyl-L-cysteine | intracellular | 2.1.1.63 | MetaCyc_GJCI_1592_MONOMER | -
phosphate-monoester phosphohydrolase | a primary alcohol + phosphate <-> phosphate monoester (0) + H2O | intracellular | 3.1.3.1, 3.1.3.2 | MetaCyc_GJCI_1511_MONOMER | -
MNXR5040_i | thioredoxin + hydrogen peroxide <-> thioredoxin disulfide + 2 H2O | intracellular | 1.11.1.16 | MetaCyc_GJCI_1162_MONOMER | -
MNXR63596_i | thioredoxin + a protein-L-methionine-(S)-S-oxide <-> thioredoxin disulfide + H2O + L-methionine zwitterion | intracellular | 1.8.4.11 | MetaCyc_GJCI_16_MONOMER or MetaCyc_GJCI_432_MONOMER or MetaCyc_GJCI_567_MONOMER or MetaCyc_GJCI_1324_MONOMER | -
O-acetyl-L-homoserine:methanethiol 3-amino-3-carboxypropyltransferase | H(+) + acetate + L-methionine zwitterion <-> methanethiol + O-acetyl-L-homoserine zwitterion | intracellular | 2.5.1.49, 4.2.99.10 | MetaCyc_GJCI_867_MONOMER | -
RXN-14007 | 1-methylthio-xylulose 5-phosphate: C6H11O7PS + 2 H(+) <-> 1-deoxy-D-xylulose 5-phosphate(2-) + methanethiol | intracellular | - | - | -
MNXR62620_i | 2 CO(2) + methanethiol + ethene <-> 4-methylthio-2-oxobutanoate + hydroxyl | intracellular | - | - | -
MNXR62621_i | H(+) + Fe(2+) + hydrogen peroxide <-> Fe(3+) + H2O + hydroxyl | intracellular | - | - | -
MNXR62372_i | H(+) + 8-oxo-dGTP <-> dGTP(3-) + hydroxyl | intracellular | - | - | -
MNXR62371_i | H(+) + 8-oxo-GTP <-> GTP + hydroxyl | intracellular | - | - | -
MNXR24366_i | H2O + dGTP(3-) + an oxidized flavodoxin <-> a reduced flavodoxin + GTP | intracellular | - | - | -
RXN-13837 | 7-oxoheptanoyl-[acyl-carrier-protein]: + an oxidized flavodoxin + H2O <-> a pimelyl-[acp] + a reduced flavodoxin + H(+) | intracellular | - | - | -
RXN-13834 | acyl-[acyl-carrier protein] + 2 a reduced flavodoxin + 3 dioxygen <-> a pimelyl-[acp] + an n-alkanal + 2 an oxidized flavodoxin + 3 H2O + H(+) | intracellular | - | - | -
RXN-13991 | a 7,8-dihydroxy-long-chain acyl-[acp]: + dioxygen + a reduced flavodoxin <-> 7-oxoheptanoyl-[acyl-carrier-protein]: + an n-alkanal + 2 H2O + an oxidized flavodoxin | intracellular | - | - | -
RXN-13836 | a 7-hydroxy-long-chain acyl-[acp]: + a reduced flavodoxin + dioxygen <-> a 7,8-dihydroxy-long-chain acyl-[acp]: + an oxidized flavodoxin + H2O | intracellular | - | - | -
RXN-13835 | acyl-[acyl-carrier protein] + a reduced flavodoxin + dioxygen <-> a 7-hydroxy-long-chain acyl-[acp]: + an oxidized flavodoxin + H2O | intracellular | - | - | -
MNXR24365_i | H2O + dATP + an oxidized flavodoxin <-> ATP + a reduced flavodoxin | intracellular | - | - | -
MNXR24363_i | H2O + dCTP(3-) + an oxidized flavodoxin <-> a reduced flavodoxin + CTP(3-) | intracellular | - | - | -
MNXR24364_i | H2O + an oxidized flavodoxin + dUTP(3-) <-> UTP (3-) + a reduced flavodoxin | intracellular | - | - | -
CTP:N-acylneuraminate cytidylyltransferase | diphosphate(3-) + CMP-N-acyl-beta-neuraminate <-> N-acylneuraminate + CTP(3-) | intracellular | 2.7.7.43 | MetaCyc_GJCI_469_MONOMER | -
MNXR63932_i | H(+) + a 1,2-diacylglycerol-3-phosphate + CTP(3-) <-> diphosphate(3-) + a CDP-2,3,4-saturated-diacylglycerol | intracellular | 2.7.7.41 | MetaCyc_GJCI_1399_MONOMER | -
MNXR63935_i | Dimethylallyl diphosphate + polynucleotide <-> diphosphate(3-) + a tRNA containing N6-dimethylallyladenosine | intracellular | 2.5.1.75 | MetaCyc_GJCI_134_MONOMER | -
MNXR63945_i | H(+) + diphosphate(3-) + GTP <-> H(+) + guanosine 3'-diphosphate 5'-triphosphate + H2O | intracellular | 3.1.7.2 | MetaCyc_GJCI_2174_MONOMER | -
MNXR64146_i | diphosphate(3-) + AMP + a (R)-2-hydroxy straight chain 2,3,4-saturated fatty acyl CoA <-> CoA + ATP + a (R)-2-hydroxy straight chain 2,3,4-saturated fatty acid | intracellular | 6.2.1.- | - | -
MNXR36946_i | H2O + ribonucleoside triphosphate <-> H(+) + diphosphate(3-) + a nucleoside monophosphate | intracellular | 3.6.1.19 | MetaCyc_GJCI_2263_MONOMER | -
MNXR61637_i | H2O + single-stranded DNA <-> a single-stranded oligodeoxyribonucleotide + a nucleoside monophosphate | intracellular | 3.1.11.6 | MetaCyc_GJCI_374_MONOMER or MetaCyc_GJCI_375_MONOMER | -
MNXR37944_i | a tRNA precursor with a 5' extension and a long 3' trailer <-> a tRNA precursor with a 5' extension + a nucleoside monophosphate | intracellular | 3.1.13.1 | MetaCyc_GJCI_1149_MONOMER | -
MNXR37999_i | ribonucleoside diphosphate + a tRNA precursor with a 5' extension <-> a tRNA precursor with a 5' extension and a short 3' extension + phosphate | intracellular | 2.7.7.56 | MetaCyc_GJCI_2109_MONOMER | -
MNXR37998_i | a tRNA precursor with a 5' extension and a long 3' trailer <-> a tRNA precursor with a 5' extension and a short 3' extension + a nucleoside monophosphate | intracellular | 3.1.13.1 | MetaCyc_GJCI_1149_MONOMER | -
MNXR24313_i | a polycistronic tRNA precursor <-> a tRNA precursor with a 5' extension and a short 3' extension + a polycistronic tRNA precursor | intracellular | 3.1.26.12 | - | -
MNXR38001_i | a tRNA precursor with a 5' extension and a short 3' extension <-> a tRNA precursor with a 5' extension + a nucleoside monophosphate | intracellular | 3.1.13.5 | - | -
MNXR24308_i | a tRNA precursor with a 5' extension <-> a single-stranded RNA + an uncharged tRNA | intracellular | 3.1.26.5 | - | -
MNXR19665_i | a tRNA precursor with a 5' extension and a short 3' extension <-> a single-stranded RNA + a tRNA precursor with a short 3' extension | intracellular | 3.1.26.5 | MetaCyc_GJCI_1803_MONOMER | -
MNXR19663_i | RNase III mRNA processing substrate <-> RNase III processing product mRNA + 2 a single-stranded RNA | intracellular | 3.1.26.3 | MetaCyc_GJCI_181_MONOMER | -
MNXR38000_i | ribonucleoside diphosphate + an uncharged tRNA <-> a tRNA precursor with a short 3' extension + phosphate | intracellular | 2.7.7.56 | MetaCyc_GJCI_2109_MONOMER | -
MNXR38002_i | a tRNA precursor with a short 3' extension <-> an uncharged tRNA + a nucleoside monophosphate | intracellular | 3.1.13.5 | - | -
MNXR38004_i | a nucleoside monophosphate <-> mutated tRNA | intracellular | 3.1.13.1 | MetaCyc_GJCI_1149_MONOMER | -
MNXR36848_i | a nucleoside monophosphate <-> RNase II degradation substrate mRNA | intracellular | 3.1.13.1 | MetaCyc_GJCI_1149_MONOMER | -
MNXR61655_i | H2O + a RNA-DNA hybrid <-> DNA + a nucleoside monophosphate | intracellular | 3.1.26.4 | MetaCyc_GJCI_2061_MONOMER | -
MNXR36846_i | DNA <-> DNA + a nucleoside monophosphate | intracellular | 3.1.11.2 | MetaCyc_GJCI_1715_MONOMER | -
MNXR61938_i | DNA + NAD(+) + (deoxynucleotides)(m) <-> AMP + beta-nicotinamide D-ribonucleotide + (deoxynucleotides)(m) | intracellular | 6.5.1.2 | MetaCyc_GJCI_2240_MONOMER | -
MNXR61937_i | diphosphate(3-) + AMP + deoxyribonucleotide <-> deoxyribonucleotide + ATP + (deoxynucleotides)(m) | intracellular | 6.5.1.1 | MetaCyc_GJCI_1050_MONOMER | -
Deoxynucleoside triphosphate:DNA deoxynucleotidyltransferase | 2'-deoxyribonucleoside triphosphate + DNA <-> diphosphate(3-) + DNA | intracellular | 2.7.7.31, 2.7.7.49, 2.7.7.7 | MetaCyc_GJCI_73_MONOMER or MetaCyc_GJCI_1_MONOMER or MetaCyc_GJCI_59_MONOMER or MetaCyc_GJCI_316_MONOMER or MetaCyc_GJCI_703_MONOMER or MetaCyc_GJCI_1305_MONOMER or MetaCyc_GJCI_1314_MONOMER | -
MNXR36914_i | DNA + 2,6-diamino-5-formamido-4-hydroxypyrimidine <-> a DNA containing ring-opened 7-methylguanine + H2O | intracellular | 3.2.2.23 | MetaCyc_GJCI_1864_MONOMER | -
MNXR62071_i | ATP + messenger RNA <-> diphosphate(3-) + messenger RNA | intracellular | 2.7.7.19 | MetaCyc_GJCI_215_MONOMER or MetaCyc_GJCI_303_MONOMER | -
geranylgeranyl-diphosphate:geranylgeranyl-diphosphate geranylgeranyltransferase | 2 Geranylgeranyl diphosphate <-> 2 diphosphate(3-) + all-trans-phytoene | intracellular | 2.5.1.-, 2.5.1.99 | MetaCyc_GJCI_301_MONOMER | -
MNXR62927_i | 2 trans,trans,cis-Geranylgeranyl diphosphate <-> 2 diphosphate(3-) + 15-cis-phytoene | intracellular | 2.5.1.32 | MetaCyc_GJCI_301_MONOMER | -
MNXR22014_i | plastoquinol-9 + 15,9'-di-cis-phytofluene <-> plastoquinone-9 + 15-cis-phytoene | intracellular | 1.3.5.5 | MetaCyc_GJCI_1974_MONOMER | -
Plastoquinol:oxidized-plastocyanin oxidoreductase | 2 H(+) + plastoquinol-9 + 2 an oxidized plastocyanin <-> 4 H(+) + plastoquinone-9 + 2 a reduced plastocyanin | intracellular | 1.10.9.1, 1.10.99.1 | - | -
MNXR22015_i | plastoquinol-9 + 9,9',15-tri-cis-zeta-carotene <-> plastoquinone-9 + 15,9'-di-cis-phytofluene | intracellular | 1.3.5.5 | MetaCyc_GJCI_1974_MONOMER | -
MNXR21412_i | 2 plastoquinol-9 + 9,9',15-tri-cis-zeta-carotene <-> 2 plastoquinone-9 + 15-cis-phytoene | intracellular | 1.3.5.5 | MetaCyc_GJCI_1974_MONOMER | -
MNXR26753_i | 2 plastoquinol-9 + dioxygen <-> 2 plastoquinone-9 + 2 H2O + 4 hnu | intracellular | 1.10.3.9 | MetaCyc_GJCI_427_MONOMER or MetaCyc_GJCI_1682_MONOMER | -
plastocyanin:ferredoxin oxidoreductase (light-dependent) | reduced ferredoxin + an oxidized plastocyanin <-> oxidized ferredoxin + hnu + a reduced plastocyanin | intracellular | 1.97.1.12 | MetaCyc_GJCI_173_MONOMER | -
MNXR61467_i | reduced ferredoxin + biliverdin(2-) <-> (3Z)-phycocyanobilin + oxidized ferredoxin | intracellular | 1.3.7.5 | MetaCyc_GJCI_1266_MONOMER | -
MNXR61466_i | reduced ferredoxin + 15,16-dihydrobiliverdin <-> oxidized ferredoxin + (3Z)-phycoerythrobilin | intracellular | 1.3.7.3 | MetaCyc_GJCI_1935_MONOMER | -
Ferredoxin:NADP+ oxidoreductase | H(+) + 2 reduced ferredoxin + NADP(+) <-> 2 oxidized ferredoxin + NADPH | intracellular | 1.18.1.2 | MetaCyc_GJCI_760_MONOMER | -
MNXR63860_i | H(+) + MoO2-molybdopterin cofactor + GTP <-> diphosphate(3-) + Mo(VI)-molybdopterin guanine dinucleotide | intracellular | 2.7.7.77 | MetaCyc_GJCI_2306_MONOMER | -
MNXR55224_i | H(+) + 1,4-dihydroxy-2-naphthoate + all-trans-Octaprenyl diphosphate <-> diphosphate(3-) + CO(2) + 2-demethylmenaquinol-8 | intracellular | 2.5.1.74 | MetaCyc_GJCI_2155_MONOMER | -
MNXR710_i | H(+) + S-adenosyl-L-homocysteine + menaquinol-8 <-> S-adenosyl-L-methionine + 2-demethylmenaquinol-8 | intracellular | 2.1.1.163 | MetaCyc_GJCI_1586_MONOMER | -
MNXR24120_i | 2 H(+) + an epoxyqueuosine34 in tRNA + adenine + L-methionine zwitterion <-> a 7-aminomethyl-7-deazaguanosine34 in tRNA + S-adenosyl-L-methionine | intracellular | 2.4.99.17 | MetaCyc_GJCI_673_MONOMER | -
MNXR63854_i | 7-ammoniomethyl-7-deazaguanine + a guanine34 in tRNA <-> a 7-aminomethyl-7-deazaguanosine34 in tRNA + guanine | intracellular | 2.4.2.29 | MetaCyc_GJCI_269_MONOMER | -
MNXR62085_i | H(+) + queuine + a guanine34 in tRNA <-> guanine + queuosine at position 34 of a tRNA | intracellular | 2.4.2.29 | MetaCyc_GJCI_269_MONOMER | -
MNXR49556_i | an epoxyqueuosine34 in tRNA <-> queuosine at position 34 of a tRNA | intracellular | - | MetaCyc_GJCI_7_MONOMER | -
MNXR57541_i | H(+) + S-adenosyl-L-homocysteine + N1-methylguanine9 in tRNA <-> guanine9 in tRNA + S-adenosyl-L-methionine | intracellular | 2.1.1.221 | MetaCyc_GJCI_1520_MONOMER | -
MNXR57540_i | H(+) + S-adenosyl-L-homocysteine + N1-methylguanine37 in tRNA <-> guanine37 in tRNA + S-adenosyl-L-methionine | intracellular | 2.1.1.228 | MetaCyc_GJCI_1520_MONOMER | -
RXN-13826 | precorrin-7: C44H52N4O14 + S-adenosyl-L-methionine <-> precorrin-8X(7-) + S-adenosyl-L-homocysteine + 2 H(+) | intracellular | - | MetaCyc_GJCI_1504_MONOMER | -
RXN-13824 | precorrin-6B + S-adenosyl-L-methionine <-> precorrin-7: C44H52N4O14 + S-adenosyl-L-homocysteine + CO(2) + 3 H(+) | intracellular | - | MetaCyc_GJCI_1504_MONOMER | -
MNXR9218_i | 2 H(+) + S-adenosyl-L-homocysteine + cobalt-precorrin-6A <-> S-adenosyl-L-methionine + cobalt-precorrin-5B | intracellular | 2.1.1.195 | MetaCyc_GJCI_42_MONOMER | -
MNXR9226_i | H2O + cobalt-precorrin-5A <-> H(+) + cobalt-precorrin-5B + acetaldehyde | intracellular | 3.7.1.12 | MetaCyc_GJCI_2029_MONOMER | -